A KEGG organism pathway
Organism: Halomonas sp. SH5A2 (Prokaryotes > Bacteria > other Gammaproteobacteria > Halomonas)
Genes are placed on KEGG's reference pathway by orthology. The organism may not use every step.

Reactions:
  1-Acyl-sn-glycerol 3-phosphate => Phosphatidate. Phosphatidate + CoA <=> 1-Acyl-sn-glycerol 3-phosphate + Acyl-CoA (R02241, EC 2.3.1.51). Catalysed by 1-acyl-sn-glycerol-3-phosphate acyltransferase: HXW73_00605.
  Glycerol => sn-Glycerol 3-phosphate. ATP + Glycerol <=> ADP + sn-Glycerol 3-phosphate (R00847, EC 2.7.1.30). Catalysed by glycerol kinase: glpK (HXW73_07805).
  Acyl phosphate + sn-Glycerol 3-phosphate => 1-Acyl-sn-glycerol 3-phosphate. Acyl phosphate + sn-Glycerol 3-phosphate <=> 1-Acyl-sn-glycerol 3-phosphate + Orthophosphate (R12241, EC 2.3.1.275). Catalysed by acyl phosphate:glycerol-3-phosphate acyltransferase: plsY (HXW73_13365).
  1,2-Diacyl-sn-glycerol => Phosphatidate. ATP + 1,2-Diacyl-sn-glycerol <=> ADP + Phosphatidate (R02240, EC 2.7.1.107). Catalysed by diacylglycerol kinase (ATP): HXW73_14590.
  1,2-Diacyl-sn-glycerol => 1,2-Diacyl-3-alpha-D-glucosyl-sn-glycerol. UDP-glucose + 1,2-Diacyl-sn-glycerol <=> UDP + 1,2-Diacyl-3-alpha-D-glucosyl-sn-glycerol (R10850, EC 2.4.1.337). Catalysed by 1,2-diacylglycerol 3-alpha-glucosyltransferase: HXW73_04770.
  D-Glyceraldehyde <=> D-Glycerate. D-Glyceraldehyde + NAD+ + H2O <=> D-Glycerate + NADH + H+ (R01752, EC 1.2.1.3). Catalysed by aldehyde dehydrogenase (NAD+): HXW73_05385.
  D-Glycerate => 2-Phospho-D-glycerate. D-Glycerate + ATP <=> 2-Phospho-D-glycerate + ADP (R08572, EC 2.7.1.165). Catalysed by glycerate 2-kinase: HXW73_14680.
  Glycerol <=> D-Glyceraldehyde. Glycerol + NADP+ <=> D-Glyceraldehyde + NADPH + H+ (R01041, EC 1.1.1.2). Catalysed by alcohol dehydrogenase (NADP+): HXW73_04460.
  Acyl-[acyl-carrier protein] => Acyl phosphate. Acyl-[acyl-carrier protein] + Orthophosphate <=> Acyl phosphate + Acyl-carrier protein (R12240, EC 2.3.1.274). Catalysed by phosphate acyltransferase: plsX (HXW73_06915).

Name of this pathway: Glycerolipid metabolism - Halomonas sp. SH5A2
KEGG pathway hash00561
Class: Metabolism > Lipid metabolism
